Transport  Peroxisomal in Saccharomyces cerevisiae S288C
Subsystem of iAZ900 (auz107/DS_Lab), a genome-scale metabolic model of Saccharomyces cerevisiae S288C. It holds 45 reactions and 4 genes.

1. 3 4 hydroxyphenyl pyruvate peroxisomal transport via proton symport
   3 4 Hydroxyphenyl pyruvate [cytosol] + H [cytosol] <=> 3 4 Hydroxyphenyl pyruvate [peroxisome] + H [peroxisome]

2. 4 hydroxy 2 oxoglutarate peroxisomal transport via diffusion
   4 Hydroxy 2 oxoglutarate [cytosol] <=> 4 Hydroxy 2 oxoglutarate [peroxisome]

3. acetylcarnitine transport out of peroxisome
   O Acetylcarnitine [peroxisome] => O Acetylcarnitine [cytosol]

4. acetate transport peroxisomal
   Acetate [cytosol] <=> Acetate [peroxisome]

5. AKG transporter peroxisome
   2 Oxoglutarate [cytosol] <=> 2 Oxoglutarate [peroxisome]

6. aspartate glutamate peroxisomal shuttle
   L Aspartate [cytosol] + L Glutamate [peroxisome] <=> L Glutamate [cytosol] + L Aspartate [peroxisome]

7. AMPATP transporter peroxisomal
   ATP [cytosol] + AMP [peroxisome] + H [peroxisome] => AMP [cytosol] + H [cytosol] + ATP [peroxisome]
   Genes: ANT1 [YPR128C]

8. ADPATP transporter peroxisomal
   ATP [cytosol] + ADP [peroxisome] + H [peroxisome] => ADP [cytosol] + H [cytosol] + ATP [peroxisome]
   Genes: ANT1 [YPR128C]

9. CO2 peroxisomal transport
   CO2 [cytosol] <=> CO2 [peroxisome]

10. carnitine acetylcarnitine carrier peroxisomal
   L Carnitine [cytosol] + O Acetylcarnitine [peroxisome] => O Acetylcarnitine [cytosol] + L Carnitine [peroxisome]

11. carnitine transport into peroxsiome
   L Carnitine [cytosol] => L Carnitine [peroxisome]

12. cystathione peroxisomal transport
   L Cystathionine [cytosol] <=> L Cystathionine [peroxisome]

13. L erythro 4 hydroxyglutamate peroxisomal transport via diffusion
   L erythro 4 Hydroxyglutamate [cytosol] <=> L erythro 4 Hydroxyglutamate [peroxisome]

14. fatty acid peroxisomal transport
   Decanoate n C100 [cytosol] => Decanoate n C100 [peroxisome]

15. fatty acid peroxisomal transport
   Dodecanoate n C120 [cytosol] => Dodecanoate n C120 [peroxisome]

16. fatty acid peroxisomal transport via ABC system
   Tetradecanoyl CoA n C140CoA [cytosol] + ATP [peroxisome] + H2O [peroxisome] => ADP [peroxisome] + H [peroxisome] + Phosphate [peroxisome] + Tetradecanoyl CoA n C140CoA [peroxisome]
   Genes: PXA1 [YPL147W] and PXA2 [YKL188C]

17. fatty acid peroxisomal transport
   tetradecanoate n C140 [cytosol] => tetradecanoate n C140 [peroxisome]

18. fatty acid peroxisomal transport via ABC system
   Tetradecenoyl CoA n C141CoA [cytosol] + ATP [peroxisome] + H2O [peroxisome] => ADP [peroxisome] + H [peroxisome] + Phosphate [peroxisome] + Tetradecenoyl CoA n C141CoA [peroxisome]
   Genes: PXA1 [YPL147W] and PXA2 [YKL188C]

19. fatty acid peroxisomal transport
   tetradecenoate n C141 [cytosol] => tetradecenoate n C141 [peroxisome]

20. fatty acyl CoA peroxisomal transport via ABC system
   Palmitoyl CoA n C160CoA [cytosol] + ATP [peroxisome] + H2O [peroxisome] => ADP [peroxisome] + H [peroxisome] + Phosphate [peroxisome] + Palmitoyl CoA n C160CoA [peroxisome]
   Genes: PXA1 [YPL147W] and PXA2 [YKL188C]

21. fatty acid peroxisomal transport
   Hexadecanoate n C160 [cytosol] => Hexadecanoate n C160 [peroxisome]

22. fatty acyl CoA peroxisomal transport via ABC system
   Hexadecenoyl CoA n C161CoA [cytosol] + ATP [peroxisome] + H2O [peroxisome] => ADP [peroxisome] + H [peroxisome] + Hexadecenoyl CoA n C161CoA [peroxisome] + Phosphate [peroxisome]
   Genes: PXA1 [YPL147W] and PXA2 [YKL188C]

23. fatty acid peroxisomal transport
   Hexadecenoate n C161 [cytosol] => Hexadecenoate n C161 [peroxisome]

24. fatty acyl CoA transport via ABC system
   Stearoyl CoA n C180CoA [cytosol] + ATP [peroxisome] + H2O [peroxisome] => ADP [peroxisome] + H [peroxisome] + Phosphate [peroxisome] + Stearoyl CoA n C180CoA [peroxisome]
   Genes: PXA1 [YPL147W] and PXA2 [YKL188C]

25. fatty acyl CoA peroxisomal transport via ABC system
   Octadecenoyl CoA n C181CoA [cytosol] + ATP [peroxisome] + H2O [peroxisome] => ADP [peroxisome] + H [peroxisome] + Octadecenoyl CoA n C181CoA [peroxisome] + Phosphate [peroxisome]
   Genes: PXA1 [YPL147W] and PXA2 [YKL188C]

26. fatty acyl CoA peroxisomal transport via ABC system
   Octadecynoyl CoA n C182CoA [cytosol] + ATP [peroxisome] + H2O [peroxisome] => ADP [peroxisome] + H [peroxisome] + Octadecynoyl CoA n C182CoA [peroxisome] + Phosphate [peroxisome]
   Genes: PXA1 [YPL147W] and PXA2 [YKL188C]

27. fatty acid peroxisomal transport
   tetracosanoate n C240 [cytosol] => tetracosanoate n C240 [peroxisome]
   Genes: FAT1 [YBR041W]

28. fatty acid peroxisomal transport
   hexacosanoate n C260 [cytosol] => hexacosanoate n C260 [peroxisome]
   Genes: FAT1 [YBR041W]

29. fatty acid peroxisomal transport
   octanoate n C80 [cytosol] => octanoate n C80 [peroxisome]

30. glyoxylate transport peroxisomal
   Glyoxylate [cytosol] <=> Glyoxylate [peroxisome]

31. H2O transport peroxisomal
   H2O [cytosol] <=> H2O [peroxisome]

32. Homocysteine peroxisomal transport via proton symport
   H [cytosol] + L Homocysteine [cytosol] <=> H [peroxisome] + L Homocysteine [peroxisome]

33. fatty acid intracellular transport
   Hexacosanoyl CoA n C260CoA [cytosol] <=> Hexacosanoyl CoA n C260CoA [peroxisome]

34. ammonia peroxisomal transport
   Ammonium [cytosol] <=> Ammonium [peroxisome]

35. NMN peroxisomal transport via proton symport
   H [cytosol] + NMN [cytosol] <=> H [peroxisome] + NMN [peroxisome]

36. phosphate peroxisomal transport via proton symport
   H [cytosol] + Phosphate [cytosol] <=> H [peroxisome] + Phosphate [peroxisome]

37. diphosphate peroxisomal transport
   Diphosphate [peroxisome] => Diphosphate [cytosol]

38. pyruvate peroxisomal transport via proton symport
   H [cytosol] + Pyruvate [cytosol] <=> H [peroxisome] + Pyruvate [peroxisome]

39. oxidized thioredoxin peroxisomal transport via diffusion
   Oxidized thioredoxin [cytosol] <=> Oxidized thioredoxin [peroxisome]

40. reduced thioredoxin peroxisomal transport via diffusion
   Reduced thioredoxin [cytosol] <=> Reduced thioredoxin [peroxisome]

41. fatty acid intracellular transport
   tetracosanoyl CoA n C240CoA [cytosol] <=> tetracosanoyl CoA n C240CoA [peroxisome]

42. tyrosine peroxisomal transport via proton symport
   H [cytosol] + L Tyrosine [cytosol] <=> H [peroxisome] + L Tyrosine [peroxisome]

43. citratemalate antiport into peroxisome
   L Malate [cytosol] + Citrate [peroxisome] <=> Citrate [cytosol] + L Malate [peroxisome]

44. citrateisocitrate antiport into peroxisome
   Citrate [cytosol] + Isocitrate [peroxisome] <=> Isocitrate [cytosol] + Citrate [peroxisome]

45. malateoxaloacetate shuttle
   Oxaloacetate [cytosol] + L Malate [peroxisome] <=> L Malate [cytosol] + Oxaloacetate [peroxisome]